# Cardiolipin Biosynthesis CL(22:5(7Z,10Z,13Z,16Z,19Z)/20:5(5Z,8Z,11Z,14Z,17Z)/22:5(4Z,7Z,10Z,13Z,16Z)/14:0) (SMP0338505)

Organism: Mus musculus
Category: Metabolite Pathway / Metabolic

## Description
Cardiolipin (CL) is an important component of the inner mitochondrial membrane where it constitutes about 20% of the total lipid composition. It is essential for the optimal function of numerous enzymes that are involved in mitochondrial energy metabolism (Wikipedia). Cardiolipin biosynthesis occurs mainly in the mitochondria, but there also exists an alternative synthesis route for CDP-diacylglycerol that takes place in the endoplasmic reticulum. This second route may supplement this pathway. All membrane-localized enzymes are coloured dark green in the image. First, dihydroxyacetone phosphate (or glycerone phosphate) from glycolysis is used by the cytosolic enzyme glycerol-3-phosphate dehydrogenase [NAD(+)] to synthesize sn-glycerol 3-phosphate. Second, the mitochondrial outer membrane enzyme glycerol-3-phosphate acyltransferase esterifies an acyl-group to the sn-1 position of sn-glycerol 3-phosphate to form 1-acyl-sn-glycerol 3-phosphate (lysophosphatidic acid or LPA). Third, the enzyme 1-acyl-sn-glycerol-3-phosphate acyltransferase converts LPA into phosphatidic acid (PA or 1,2-diacyl-sn-glycerol 3-phosphate) by esterifying an acyl-group to the sn-2 position of the glycerol backbone. PA is then transferred to the inner mitochondrial membrane to continue cardiolipin synthesis. Fourth, magnesium-dependent phosphatidate cytidylyltransferase catalyzes the conversion of PA into CDP-diacylglycerol. Fifth, CDP-diacylglycerol--glycerol-3-phosphate 3-phosphatidyltransferase synthesizes phosphatidylglycerophosphate (PGP). Sixth, phosphatidylglycerophosphatase and protein-tyrosine phosphatase dephosphorylates PGP to form phosphatidylglycerol (PG). Last, cardiolipin synthase catalyzes the synthesis of cardiolipin by transferring a phosphatidyl group from a second CDP-diacylglycerol to PG. It requires a divalent metal cation cofactor.

## References
PMID 3027100, PMID 3755721, PMID 3015943, PMID 1721057, PMID 16682971, PMID 16141072